AGORA2 Salmonella enterica subsp enterica serovar Newport str CVM N18486: Glutamate metabolism
Organism: Salmonella enterica subsp enterica serovar Newport str CVM N18486
13 reactions and 19 genes.

reaction | equation | compartment | EC | gene rule | PMID
GLUHL: D-Glutamate hydro-lyase (cyclizing) | D-Glutamate <-> 5-Oxo-D-proline + H2O | cytosol | - | SEEN486_RS22765 | -
GLUR: glutamate racemase | D-Glutamate <-> L-glutamate | cytosol | 5.1.1.3 | 858306.3.2595.peg | -
ALATA_L: L-Alanine Transaminase | 2-Oxoglutarate + L-alanine <-> L-glutamate + Pyruvate | cytosol | 2.6.1.2 | 858306.3.3301.peg | -
G1PT: ATP:L-glutamate 1-phosphotransferase | ATP + L-glutamate + H+ <-> ADP + L-Glutamyl 1-phosphate | cytosol | - | SEEN486_RS01610 or WP_000111274.1 | -
GLNS: Glutamine Synthetase | ATP + L-glutamate + Ammonium -> ADP + L-glutamine + H+ + phosphate | cytosol | 6.3.1.2 | 858306.3.2424_18.peg | -
GLUN: glutaminase | L-glutamine + H2O -> L-glutamate + Ammonium | cytosol | 1.4.1.13, 1.4.7.1, 3.5.1.2, 3.5.1.38, 4.3.3.6, 6.3.4.2, 6.3.5.2, 6.3.5.4, 6.3.5.5 | 858306.3.1283.peg | -
GLUDC: Glutamate Decarboxylase | L-glutamate + H+ -> 4-Aminobutanoate + CO2 | cytosol | 4.1.1.15 | WP_001278580.1 or WP_000978691.1 | -
ABTA: 4-aminobutyrate transaminase | 4-Aminobutanoate + 2-Oxoglutarate -> L-glutamate + Succinic semialdehyde | cytosol | 2.6.1.19 | SEEN486_RS00145 | -
GLUDy: glutamate dehydrogenase (NADP) | L-glutamate + H2O + NADP+ <-> 2-Oxoglutarate + H+ + NADPH + Ammonium | cytosol | 1.4.1.4 | 858306.3.3866_8.peg | -
GLUOX: L-Glutamate:NADP+ oxidoreductase (transaminating) | 2 L-glutamate + NADP+ <-> 2-Oxoglutarate + L-glutamine + H+ + NADPH | cytosol | 1.4.1.13 | (SEEN486_RS21800 or SEEN486_RS22820 or SEEN486_RS02935) and SEEN486_RS02930 | -
GLUSx: glutamate synthase (NADH2) | 2-Oxoglutarate + L-glutamine + H+ + NADH -> 2 L-glutamate + NAD+ | cytosol | 1.4.1.13 | 858306.3.2312_1.peg or 858306.3.2313_2.peg or 858306.3.608_2.peg | -
P5CD: 1-pyrroline-5-carboxylate dehydrogenase | 1-Pyrroline-5-carboxylate + 2 H2O + NAD+ -> L-glutamate + H+ + NADH | cytosol | 1.5.1.12 | SEEN486_RS14910 | -
PUTA3: 1-pyrroline-5-carboxylate dehydrogenase | L-Glutamate 5-semialdehyde + H2O + NAD+ -> L-glutamate + 2 H+ + NADH | cytosol | 1.5.1.12 | SEEN486_RS14910 | -